# Cardiolipin Biosynthesis CL(13:0/i-18:0/i-20:0/a-25:0) (SMP0198527)

Organism: Homo sapiens
Category: Metabolite Pathway / Metabolic

## Reactions among these elements
1. Dihydroxyacetone phosphate + NADH => Glycerol 3-phosphate + NAD; enzyme: Glycerol-3-phosphate dehydrogenase [NAD(+)], cytoplasmic (GPD1)

## Proteins
Glycerol-3-phosphate dehydrogenase [NAD(+)], cytoplasmic (GPD1, P21695); 1-Acyl-sn-glycerol-3-phosphate acyltransferase epsilon (AGPAT5, Q9NUQ2); Phosphatidate cytidylyltransferase 2 (CDS2, O95674); CDP-diacylglycerol--glycerol-3-phosphate 3-phosphatidyltransferase, mitochondrial (PGS1, Q32NB8); Phosphatidylglycerophosphatase and protein-tyrosine phosphatase 1 (PTPMT1, Q8WUK0); Cardiolipin synthase (CRLS1, Q9UJA2); Glycerol-3-phosphate acyltransferase

## Genes in the diagram
GPAM

## Metabolites
CDP-DG(i-20:0/a-25:0); Coenzyme A; Cytidine monophosphate; Cytidine triphosphate; Dihydroxyacetone phosphate; Glycerol 3-phosphate; Hydrogen Ion; Isooctadecanoyl-CoA; NAD; NADH; PG(16:0/16:0); Phosphate; Pyrophosphate; Tridecanoyl-CoA; Water

## Description
Cardiolipin (CL) is an important component of the inner mitochondrial membrane where it constitutes about 20% of the total lipid composition. It is essential for the optimal function of numerous enzymes that are involved in mitochondrial energy metabolism (Wikipedia). Cardiolipin biosynthesis occurs mainly in the mitochondria, but there also exists an alternative synthesis route for CDP-diacylglycerol that takes place in the endoplasmic reticulum. This second route may supplement this pathway. All membrane-localized enzymes are coloured dark green in the image. First, dihydroxyacetone phosphate (or glycerone phosphate) from glycolysis is used by the cytosolic enzyme glycerol-3-phosphate dehydrogenase [NAD(+)] to synthesize sn-glycerol 3-phosphate. Second, the mitochondrial outer membrane enzyme glycerol-3-phosphate acyltransferase esterifies an acyl-group to the sn-1 position of sn-glycerol 3-phosphate to form 1-acyl-sn-glycerol 3-phosphate (lysophosphatidic acid or LPA). Third, the enzyme 1-acyl-sn-glycerol-3-phosphate acyltransferase converts LPA into phosphatidic acid (PA or 1,2-diacyl-sn-glycerol 3-phosphate) by esterifying an acyl-group to the sn-2 position of the glycerol backbone. PA is then transferred to the inner mitochondrial membrane to continue cardiolipin synthesis. Fourth, magnesium-dependent phosphatidate cytidylyltransferase catalyzes the conversion of PA into CDP-diacylglycerol. Fifth, CDP-diacylglycerol--glycerol-3-phosphate 3-phosphatidyltransferase synthesizes phosphatidylglycerophosphate (PGP). Sixth, phosphatidylglycerophosphatase and protein-tyrosine phosphatase dephosphorylates PGP to form phosphatidylglycerol (PG). Last, cardiolipin synthase catalyzes the synthesis of cardiolipin by transferring a phosphatidyl group from a second CDP-diacylglycerol to PG. It requires a divalent metal cation cofactor.

## References
PMID 16678169, PMID 21173190, PMID 22409430, PMID 16460752, PMID 24549054, PMID 7772607, PMID 14702039, PMID 17974005